# Cardiolipin Biosynthesis CL(14:0/15:0/16:0/18:1(9Z)) (SMP0096435, PW097458)

Organism: Drosophila melanogaster
Category: Metabolite Pathway / Metabolic

## Summary
Cardiolipin (CL) is an important component of the inner mitochondrial membrane where it constitutes about 20% of the total lipid composition. It is essential for the optimal function of numerous enzymes that are involved in mitochondrial energy metabolism (Wikipedia). Cardiolipin biosynthesis occurs mainly in the mitochondria, but there also exists an alternative synthesis route for CDP-diacylglycerol that takes place in the endoplasmic reticulum. This second route may supplement this pathway. All membrane-localized enzymes are coloured dark green in the image. First, dihydroxyacetone phosphate (or glycerone phosphate) from glycolysis is used by the cytosolic enzyme glycerol-3-phosphate dehydrogenase [NAD(+)] to synthesize sn-glycerol 3-phosphate. Second, the mitochondrial outer membrane enzyme glycerol-3-phosphate acyltransferase esterifies an acyl-group to the sn-1 position of sn-glycerol 3-phosphate to form 1-acyl-sn-glycerol 3-phosphate (lysophosphatidic acid or LPA). Third, the enzyme 1-acyl-sn-glycerol-3-phosphate acyltransferase converts LPA into phosphatidic acid (PA or 1,2-diacyl-sn-glycerol 3-phosphate) by esterifying an acyl-group to the sn-2 position of the glycerol backbone. PA is then transferred to the inner mitochondrial membrane to continue cardiolipin synthesis. Fourth, magnesium-dependent phosphatidate cytidylyltransferase catalyzes the conversion of PA into CDP-diacylglycerol. Fifth, CDP-diacylglycerol--glycerol-3-phosphate 3-phosphatidyltransferase synthesizes phosphatidylglycerophosphate (PGP). Sixth, phosphatidylglycerophosphatase and protein-tyrosine phosphatase dephosphorylates PGP to form phosphatidylglycerol (PG). Last, cardiolipin synthase catalyzes the synthesis of cardiolipin by transferring a phosphatidyl group from a second CDP-diacylglycerol to PG. It requires a divalent metal cation cofactor.

## Reactions and transport
1. NADH + Dihydroxyacetone phosphate + Hydrogen Ion => NAD + Glycerol 3-phosphate; catalyst: Glycerol-3-phosphate dehydrogenase [NAD(+)], cytoplasmic (Gpdh)
2. Tetradecanoyl-CoA + Glycerol 3-phosphate => Coenzyme A + LPA(14:0/0:0); catalyst: BcDNA.GH07066 (mino)
3. Pentadecanoyl-CoA + LPA(14:0/0:0) => Coenzyme A + PA(14:0/15:0); catalyst: 1-acyl-sn-glycerol-3-phosphate acyltransferase (Agpat1)
4. Transport: PA(14:0/15:0) [Mitochondrial Outer Membrane] => PA(14:0/15:0) [Mitochondrial Inner Membrane]
5. Cytidine triphosphate + PA(14:0/15:0) => CDP-DG(14:0/15:0) + Pyrophosphate; catalyst: Phosphatidate cytidylyltransferase (CdsA-RA); EC 2.7.7.41
6. CDP-DG(14:0/15:0) + Glycerol 3-phosphate => Cytidine monophosphate + PGP(14:0/15:0); catalyst: CDP-diacylglycerol--glycerol-3-phosphate 3-phosphatidyltransferase (PL D); EC 2.7.8.5
7. Water + PGP(14:0/15:0) => PG(14:0/15:0) + Phosphate; catalyst: Phosphatidylglycerophosphatase and protein-tyrosine phosphatase 1 (PTPMT1)
8. PG(14:0/15:0) + CDP-DG(16:0/18:1(9Z)) => Cytidine monophosphate + CL(14:0/15:0/16:0/18:1(9Z)); catalyst: Probable cardiolipin synthase (CMP-forming) (CLS)

## Linked pathways
Glycolysis via Dihydroxyacetone phosphate

## Proteins
Phosphatidate cytidylyltransferase (CdsA-RA, B6IDT4); BcDNA.GH07066 (mino, Q9Y137); 1-acyl-sn-glycerol-3-phosphate acyltransferase (Agpat1, Q9VYJ4); Glycerol-3-phosphate dehydrogenase [NAD(+)], cytoplasmic (Gpdh, Q9VML0); CDP-diacylglycerol--glycerol-3-phosphate 3-phosphatidyltransferase (PL D, Q9VE36); Phosphatidylglycerophosphatase and protein-tyrosine phosphatase 1 (PTPMT1, Q9VCI6); Probable cardiolipin synthase (CMP-forming) (CLS, Q9VBN4)

## Metabolites
CDP-DG(14:0/15:0); CDP-DG(16:0/18:1(9Z)); CL(14:0/15:0/16:0/18:1(9Z)); Coenzyme A; Cytidine monophosphate; Cytidine triphosphate; Dihydroxyacetone phosphate; Glycerol 3-phosphate; Hydrogen Ion; LPA(14:0/0:0); NAD; NADH; PA(14:0/15:0); PG(14:0/15:0); PGP(14:0/15:0); Pentadecanoyl-CoA; Phosphate; Pyrophosphate; Tetradecanoyl-CoA; Water

## References
PMID 21676256, PMID 22409430, PMID 21985965, PMID 10731132, PMID 12537568, PMID 12537572